Pathway: Lipoic acid metabolism - Burkholderia sp. PAMC 26561
KEGG pathway bum00785
Organism: Burkholderia sp. PAMC 26561 (Prokaryotes > Bacteria > Betaproteobacteria > Burkholderia)
Derived from the reference map by orthology, which does not show that the pathway is active here.
Class: Metabolism > Metabolism of cofactors and vitamins

Pyruvate oxidation, pyruvate => acetyl-CoA (module M00307, complete in this genome)
1. Pyruvate + Thiamin diphosphate => 2-(alpha-Hydroxyethyl)thiamine diphosphate. Pyruvate + Thiamin diphosphate <=> 2-(alpha-Hydroxyethyl)thiamine diphosphate + CO2 (R00014, EC 1.2.4.1). Catalysed by pyruvate dehydrogenase E1 component: aceE (AXG89_11300), AXG89_14685.
2. 2-(alpha-Hydroxyethyl)thiamine diphosphate + Enzyme N6-(lipoyl)lysine <=> [Dihydrolipoyllysine-residue acetyltransferase] S-acetyldihydrolipoyllysine + Thiamin diphosphate (R03270, EC 1.2.4.1). Catalysed by pyruvate dehydrogenase E1 component: aceE, AXG89_14685.
3. [Dihydrolipoyllysine-residue acetyltransferase] S-acetyldihydrolipoyllysine => Acetyl-CoA + Enzyme N6-(dihydrolipoyl)lysine. Acetyl-CoA + Enzyme N6-(dihydrolipoyl)lysine <=> CoA + [Dihydrolipoyllysine-residue acetyltransferase] S-acetyldihydrolipoyllysine (R02569, EC 2.3.1.12). Catalysed by pyruvate dehydrogenase E2 component (dihydrolipoyllysine-residue acetyltransferase): AXG89_11305.
* Alternative to steps 1-3: Pyruvate => Acetyl-CoA. Pyruvate + CoA + NAD+ <=> Acetyl-CoA + CO2 + NADH + H+ (R00209, EC 1.2.1.104). Catalysed by pyruvate dehydrogenase E1 component: aceE, AXG89_14685; dihydrolipoyl dehydrogenase: AXG89_11310, AXG89_14830, AXG89_17475; pyruvate dehydrogenase E2 component (dihydrolipoyllysine-residue acetyltransferase): AXG89_11305.
4. Enzyme N6-(dihydrolipoyl)lysine <=> Enzyme N6-(lipoyl)lysine. Enzyme N6-(dihydrolipoyl)lysine + NAD+ <=> Enzyme N6-(lipoyl)lysine + NADH + H+ (R07618, EC 1.8.1.4). Catalysed by dihydrolipoyl dehydrogenase: AXG89_11310, AXG89_14830, AXG89_17475.

Lipoic acid biosynthesis, plants and bacteria, octanoyl-ACP => dihydrolipoyl-E2/H (module M00881, complete in this genome)
1. Octanoyl-[acp] => [Lipoyl-carrier protein E2]-N6-octanoyl-L-lysine. Octanoyl-[acp] + Lipoyl-carrier protein E2 <=> [Lipoyl-carrier protein E2]-N6-octanoyl-L-lysine + Acyl-carrier protein (R12427, EC 2.3.1.181). Catalysed by lipoyl(octanoyl) transferase: AXG89_06980.
2. [Lipoyl-carrier protein E2]-N6-octanoyl-L-lysine => Enzyme N6-(dihydrolipoyl)lysine. [Lipoyl-carrier protein E2]-N6-octanoyl-L-lysine + [Fe-S] cluster scaffold protein carrying a [4Fe-4S]2+ cluster + 2 S-Adenosyl-L-methionine + 2 Reduced [2Fe-2S] ferredoxin + 8 H+ <=> Enzyme N6-(dihydrolipoyl)lysine + [Fe-S] cluster scaffold protein + 2 Hydrogen sulfide + 4 Fe2+ + 2 L-Methionine + 2 5'-Deoxyadenosine + 2 Oxidized [2Fe-2S] ferredoxin (R12423, EC 2.8.1.8). Catalysed by lipoyl synthase: AXG89_06985.
3. From the substrate of step 1: Octanoyl-[acp] => [Glycine cleavage system H]-N6-octanoyl-L-lysine. Octanoyl-[acp] + Glycine cleavage system H <=> [Glycine cleavage system H]-N6-octanoyl-L-lysine + Acyl-carrier protein (R12428, EC 2.3.1.181). Catalysed by lipoyl(octanoyl) transferase: AXG89_06980.
4. [Glycine cleavage system H]-N6-octanoyl-L-lysine => Dihydrolipoylprotein. [Glycine cleavage system H]-N6-octanoyl-L-lysine + [Fe-S] cluster scaffold protein carrying a [4Fe-4S]2+ cluster + 2 S-Adenosyl-L-methionine + 2 Reduced [2Fe-2S] ferredoxin + 8 H+ <=> Dihydrolipoylprotein + [Fe-S] cluster scaffold protein + 2 Hydrogen sulfide + 4 Fe2+ + 2 L-Methionine + 2 5'-Deoxyadenosine + 2 Oxidized [2Fe-2S] ferredoxin (R12424, EC 2.8.1.8). Catalysed by lipoyl synthase: AXG89_06985.

Glycine cleavage system (module M00621, complete in this genome)
1. Glycine + Lipoylprotein <=> [Protein]-S8-aminomethyldihydrolipoyllysine + CO2 (R03425, EC 1.4.4.2). Catalysed by glycine cleavage system P protein (glycine dehydrogenase): AXG89_05470; glycine cleavage system P protein (glycine dehydrogenase) subunit 1: AXG89_37595; glycine cleavage system P protein (glycine dehydrogenase) subunit 2: AXG89_37590.
2. [Protein]-S8-aminomethyldihydrolipoyllysine + Tetrahydrofolate <=> Dihydrolipoylprotein + 5,10-Methylenetetrahydrofolate + Ammonia (R04125, EC 2.1.2.10). Catalysed by glycine cleavage system T protein (aminomethyltransferase): AXG89_05460.
3. Dihydrolipoylprotein <=> Lipoylprotein. Dihydrolipoylprotein + NAD+ <=> Lipoylprotein + NADH + H+ (R03815, EC 1.8.1.4). Catalysed by dihydrolipoyl dehydrogenase: AXG89_11310, AXG89_14830, AXG89_17475.
4. From the substrate of step 2: Glycine + Tetrahydrofolate => Ammonia + 5,10-Methylenetetrahydrofolate. Glycine + Tetrahydrofolate + NAD+ <=> 5,10-Methylenetetrahydrofolate + Ammonia + CO2 + NADH + H+ (R01221, EC 1.4.1.27). Catalysed by glycine cleavage system P protein (glycine dehydrogenase): AXG89_05470; glycine cleavage system P protein (glycine dehydrogenase) subunit 1: AXG89_37595; glycine cleavage system P protein (glycine dehydrogenase) subunit 2: AXG89_37590; dihydrolipoyl dehydrogenase: AXG89_11310, AXG89_14830, AXG89_17475; glycine cleavage system T protein (aminomethyltransferase): AXG89_05460; glycine cleavage system H protein: AXG89_05465.

Further reactions
* 2-Oxoglutarate + Thiamin diphosphate => 3-Carboxy-1-hydroxypropyl-ThPP. 2-Oxoglutarate + Thiamin diphosphate <=> 3-Carboxy-1-hydroxypropyl-ThPP + CO2 (R00621, EC 1.2.4.2). Catalysed by 2-oxoglutarate dehydrogenase E1 component: sucA (AXG89_14840).
* 3-Carboxy-1-hydroxypropyl-ThPP + Enzyme N6-(lipoyl)lysine <=> [Dihydrolipoyllysine-residue succinyltransferase] S-succinyldihydrolipoyllysine + Thiamin diphosphate (R03316, EC 1.2.4.2). Catalysed by 2-oxoglutarate dehydrogenase E1 component: sucA.
* [Dihydrolipoyllysine-residue succinyltransferase] S-glutaryldihydrolipoyllysine => Enzyme N6-(dihydrolipoyl)lysine + Glutaryl-CoA. Glutaryl-CoA + Enzyme N6-(dihydrolipoyl)lysine <=> CoA + [Dihydrolipoyllysine-residue succinyltransferase] S-glutaryldihydrolipoyllysine (R02571, EC 2.3.1.61). Catalysed by 2-oxoglutarate dehydrogenase E2 component (dihydrolipoamide succinyltransferase): AXG89_14835.
* [Dihydrolipoyllysine-residue succinyltransferase] S-succinyldihydrolipoyllysine => Succinyl-CoA + Enzyme N6-(dihydrolipoyl)lysine. Succinyl-CoA + Enzyme N6-(dihydrolipoyl)lysine <=> CoA + [Dihydrolipoyllysine-residue succinyltransferase] S-succinyldihydrolipoyllysine (R02570, EC 2.3.1.61). Catalysed by 2-oxoglutarate dehydrogenase E2 component (dihydrolipoamide succinyltransferase): AXG89_14835.

Modules complete in this genome
* Glycine cleavage system (M00621)
* Pyruvate oxidation, pyruvate => acetyl-CoA (M00307)
* Lipoic acid biosynthesis, plants and bacteria, octanoyl-ACP => dihydrolipoyl-E2/H (M00881)
